Genome-scale model of Yarrowia lipolytica W29 (yhong075-sketch/iyali26_gem): Transport, vacuolar membrane
Organism: Yarrowia lipolytica
7 reactions.

- H2O [cytoplasm] ⇌ H2O [vacuolar membrane]. H2O transport, cytoplasm-vacuolar membrane, no gene assigned.
- phosphate [cytoplasm] ⇌ phosphate [vacuolar membrane]. phosphate transport, cytoplasm-vacuolar membrane, no gene assigned.
- H+_p+1 [cytoplasm] ⇌ H+_p+1 [vacuolar membrane]. H+ transport, cytoplasm-vacuolar membrane, no gene assigned.
- ATP [cytoplasm] ⇌ ATP [vacuolar membrane]. ATP transport, cytoplasm-vacuolar membrane, no gene assigned.
- ADP [cytoplasm] ⇌ ADP [vacuolar membrane]. ADP transport, cytoplasm-vacuolar membrane, no gene assigned.
- CO2 [cytoplasm] ⇌ CO2 [vacuolar membrane]. carbon dioxide transport, cytoplasm-vacuolar membrane, no gene assigned.
- 1-phosphatidyl-1D-myo-inositol 3,5-bisphosphate [vacuolar membrane] ⇌ 1-phosphatidyl-1D-myo-inositol 3,5-bisphosphate [cytoplasm]. 1-phosphatidyl-1D-myo-inositol 3,5-bisphosphate transport, vacuolar membrane-cytoplasm, no gene assigned.